Cationic antimicrobial peptide (CAMP) resistance - Amedibacterium intestinale 9CBEGH2
KEGG pathway absi01503
Organism: Amedibacterium intestinale 9CBEGH2 (Prokaryotes > Bacteria > other Bacillota > Amedibacterium)
The steps and any description are KEGG's general ones. This genome's genes are matched to them by orthology.
Class: Human Diseases > Drug resistance: antimicrobial

[Genes]
  A9CBEGH2_05670: hypothetical protein [K01448; EC 3.5.1.28]
  A9CBEGH2_09970: hypothetical protein [K01448; EC 3.5.1.28]
  A9CBEGH2_11980: hypothetical protein [K01448; EC 3.5.1.28]
  cwlD (A9CBEGH2_22970): N-acetylmuramoyl-L-alanine amidase CwlD [K01448; EC 3.5.1.28]
  A9CBEGH2_01210: hypothetical protein [K01448; EC 3.5.1.28]
  A9CBEGH2_13000: protease [K04771; EC 3.4.21.107]
  A9CBEGH2_21090: hypothetical protein [K04771; EC 3.4.21.107]
  A9CBEGH2_07510: DNA-binding response regulator [K19078]
